molybdenum cofactor biosynthesis in Staphylococcus aureus
Subsystem of 1280.0 (lanl/friendlyNets), a genome-scale metabolic model of Staphylococcus aureus. It holds 6 reactions and 5 genes.
The model file names no subsystems; reactions are grouped by the subsystem or pathway that their identifiers have in BiGG, VMH, KEGG or MetaCyc, so a group may be only a fragment of its pathway.

reaction | equation | compartment | EC | gene rule | PMID
adenylyltransferase and sulfurtransferase MOCS3 | Carboxyadenylated-MPT-synthases + PPi => MPT-Synthases + ATP | cytosol | 2.7.7.80 | WP_000076929.1 | -
thiocarboxylated molybdopterin synthase:cyclic pyranopterin monophosphate sulfurtransferase | Molybdopterin + 2 MPT-Synthases => H2O + 8-amino-2,12,12-trihydroxy-4,4a,5a,6,9,10,11,11a,12,12a-decahydro-[1,3,2]dioxaphosphinino[4',5':5,6]pyrano[3,2-g]pteridine 2-oxide + 2 Thiocarboxylated-MPT-synthases | cytosol | 2.8.1.12 | WP_000808500.1 | -
rxn41896_c0 | 8-amino-2,12,12-trihydroxy-4,4a,5a,6,9,10,11,11a,12,12a-decahydro-[1,3,2]dioxaphosphinino[4',5':5,6]pyrano[3,2-g]pteridine 2-oxide + 2 Thiocarboxylated-MPT-synthases + H2O <=> Molybdopterin + 2 C-terminal Gly-Gly residue + 4 H+ | cytosol | 2.8.1.12 | WP_000808500.1 | -
rxn45996_c0 | H2O + (8S)-3',8-cyclo-7,8-dihydroguanosine 5'-triphosphate <=> PPi + 8-amino-2,12,12-trihydroxy-4,4a,5a,6,9,10,11,11a,12,12a-decahydro-[1,3,2]dioxaphosphinino[4',5':5,6]pyrano[3,2-g]pteridine 2-oxide | cytosol | 4.6.1.17 | WP_000134528.1 | -
rxn45425_c0 | A(H2) + S-Adenosyl-L-methionine + GTP <=> 5'-Deoxyadenosine + an oxidized electron carrier + (8S)-3',8-cyclo-7,8-dihydroguanosine 5'-triphosphate + L-Methionine + H+ | cytosol | 4.1.99.22 | WP_000230173.1 | -
adenylyl-molybdopterin:molybdate molybdate transferase (AMP-forming) | Molybdate + 5'-O-{[({[(5aR,8R,9aR)-2-amino-4-oxo-6-sulfanyl-7-sulfido-3,5,5a,8,9a,10-hexahydro-4H-pyrano[3,2-g]pteridin-8-yl]methoxy}phosphinato)oxy]phosphinato}adenosine + H+ => Mo-molybdopterin + H2O + AMP | cytosol | 2.10.1.1 | WP_000259718.1 | -

Genes: WP_000808500.1, WP_000076929.1, WP_000230173.1, WP_000134528.1, WP_000259718.1